bin_7_acI-B2 (joshamilton/Hamilton_acI_2017): Galactose metabolism
Organism: an organism or community that the file does not name
8 reactions and 11 genes.
The model file names no subsystems; reactions are grouped by the subsystem or pathway that their identifiers have in BiGG, VMH, KEGG or MetaCyc, so a group may be only a fragment of its pathway.

1. UDPglucose 4-epimerase, EC 5.1.3.2
   UDP-glucose <-> UDP-galactose  (cytosol)
   Genes: bin_7_acI-B2_CDS_3362 or bin_7_acI-B2_CDS_2484 or bin_7_acI-B2_CDS_2236 or bin_7_acI-B2_CDS_2880 or bin_7_acI-B2_CDS_3109

2. UTP:alpha-D-hexose-1-phosphate uridylyltransferase, EC 2.7.7.10
   UTP + D-Galactose 1-phosphate <-> UDP-galactose  (cytosol)
   Genes: bin_7_acI-B2_CDS_2697

3. rxn03838, EC 3.2.1.22
   Manninotriose -> Galactose + Melibiose  (cytosol)
   Genes: bin_7_acI-B2_CDS_3576 or bin_7_acI-B2_CDS_2284

4. ATP:D-galactose 1-phosphotransferase, EC 2.7.1.6
   Galactose <-> D-Galactose 1-phosphate  (cytosol)
   Genes: bin_7_acI-B2_CDS_2282 or bin_7_acI-B2_CDS_3578

5. alpha-D-Glucoside glucohydrolase, EC 3.2.1.22
   Melibiose <-> D-Glucose + Galactose  (cytosol)
   Genes: bin_7_acI-B2_CDS_3576 or bin_7_acI-B2_CDS_2284

6. a-galactosidase (stachyose), EC 3.2.1.22
   Stachyose -> Galactose + Melitose  (cytosol)
   Genes: bin_7_acI-B2_CDS_3576 or bin_7_acI-B2_CDS_2284

7. Raffinose galactohydrolase, EC 3.2.1.22
   Melitose -> Sucrose + Galactose  (cytosol)
   Genes: bin_7_acI-B2_CDS_3576 or bin_7_acI-B2_CDS_2284

8. D-Tagatose 1,6-bisphosphate triosephosphate lyase, EC 4.1.2.40
   D-Tagatose 1,6-biphosphate <-> Glycerone-phosphate + Glyceraldehyde3-phosphate  (cytosol)
   Genes: bin_7_acI-B2_CDS_3955